# Cardiolipin Biosynthesis CL(a-13:0/i-16:0/i-21:0/23:0) (SMP0440166)

Organism: Homo sapiens
Category: Metabolite Pathway / Metabolic

## Description
Cardiolipin (CL) is an important component of the inner mitochondrial membrane where it constitutes about 20% of the total lipid composition. It is essential for the optimal function of numerous enzymes that are involved in mitochondrial energy metabolism (Wikipedia). Cardiolipin biosynthesis occurs mainly in the mitochondria, but there also exists an alternative synthesis route for CDP-diacylglycerol that takes place in the endoplasmic reticulum. This second route may supplement this pathway. All membrane-localized enzymes are coloured dark green in the image. First, dihydroxyacetone phosphate (or glycerone phosphate) from glycolysis is used by the cytosolic enzyme glycerol-3-phosphate dehydrogenase [NAD(+)] to synthesize sn-glycerol 3-phosphate. Second, the mitochondrial outer membrane enzyme glycerol-3-phosphate acyltransferase esterifies an acyl-group to the sn-1 position of sn-glycerol 3-phosphate to form 1-acyl-sn-glycerol 3-phosphate (lysophosphatidic acid or LPA). Third, the enzyme 1-acyl-sn-glycerol-3-phosphate acyltransferase converts LPA into phosphatidic acid (PA or 1,2-diacyl-sn-glycerol 3-phosphate) by esterifying an acyl-group to the sn-2 position of the glycerol backbone. PA is then transferred to the inner mitochondrial membrane to continue cardiolipin synthesis. Fourth, magnesium-dependent phosphatidate cytidylyltransferase catalyzes the conversion of PA into CDP-diacylglycerol. Fifth, CDP-diacylglycerol--glycerol-3-phosphate 3-phosphatidyltransferase synthesizes phosphatidylglycerophosphate (PGP). Sixth, phosphatidylglycerophosphatase and protein-tyrosine phosphatase dephosphorylates PGP to form phosphatidylglycerol (PG). Last, cardiolipin synthase catalyzes the synthesis of cardiolipin by transferring a phosphatidyl group from a second CDP-diacylglycerol to PG. It requires a divalent metal cation cofactor.

## References
PMID 16678169, PMID 21173190, PMID 22409430, PMID 16460752, PMID 24549054, PMID 7772607, PMID 14702039, PMID 17974005